Methionine Metabolism in an organism or community that the file does not name
Subsystem of D3R19 (sirno/niche_expansion_data), a genome-scale metabolic model of an organism or community that the file does not name. It holds 19 reactions and 16 genes.
The model file names no subsystems; reactions are grouped by the subsystem or pathway that their identifiers have in BiGG, VMH, KEGG or MetaCyc, so a group may be only a fragment of its pathway.

1. Adenosylhomocysteinase (AHCi), EC 3.3.1.1
   S-Adenosyl-L-homocysteine + H2O ⇌ Adenosine + L-Homocysteine  (cytosol)
   Genes: SEED_fig_6666666_289145_peg_2033

2. Cystathionine beta synthase (CYSTS), EC 4.2.1.22
   L-Homocysteine + L-Serine → L-Cystathionine + H2O  (cytosol)
   Genes: SEED_fig_6666666_289145_peg_3038 or SEED_fig_6666666_289145_peg_396

3. Cystathionine g lyase (CYSTGL), EC 4.4.1.1
   L-Cystathionine + H2O → 2-Oxobutanoate + L-Cysteine + Ammonium  (cytosol)
   Genes: SEED_fig_6666666_289145_peg_1936

4. Metb1 (METB1), EC 2.5.1.48
   L-Cysteine + O Acetyl L homoserine → Acetate + L-Cystathionine + H+  (cytosol)
   Genes: SEED_fig_6666666_289145_peg_1936

5. Cystathionine b-lyase (CYSTL), EC 4.4.1.8
   L-Cystathionine + H2O → L-Homocysteine + Ammonium + Pyruvate  (cytosol)
   Genes: SEED_fig_6666666_289145_peg_2208

6. Methionine synthase (METS), EC 2.1.1.13
   5-Methyltetrahydrofolate + L-Homocysteine → H+ + L-Methionine + 5,6,7,8-Tetrahydrofolate  (cytosol)
   Genes: SEED_fig_6666666_289145_peg_3292

7. Methionine adenosyltransferase (METAT), EC 2.5.1.6
   ATP + H2O + L-Methionine → S-Adenosyl-L-methionine + Phosphate + Diphosphate  (cytosol)
   Genes: SEED_fig_6666666_289145_peg_81

8. Methionine g lyase (METGL), EC 4.4.1.11
   H2O + L-Methionine → 2-Oxobutanoate + Ammonium + Methanethiol  (cytosol)
   Genes: SEED_fig_6666666_289145_peg_3290

9. Methionine oxidation (spontaneous) (METOX1s)
   Hydrogen peroxide + L-Methionine → H2O + L-Methionine Sulfoxide  (cytosol)
   Genes: none (spontaneous)

10. L-methionine-S-oxide reductase (METSOXR1), EC 1.8.4.14
   L-Methionine Sulfoxide + Reduced thioredoxin → H2O + L-Methionine + Oxidized thioredoxin  (cytosol)
   Genes: SEED_fig_6666666_289145_peg_2090 or SEED_fig_6666666_289145_peg_230 or SEED_fig_6666666_289145_peg_631 or (SEED_fig_6666666_289145_peg_2090 and SEED_fig_6666666_289145_peg_230) or (SEED_fig_6666666_289145_peg_230 and SEED_fig_6666666_289145_peg_3174) or (SEED_fig_6666666_289145_peg_230 and SEED_fig_6666666_289145_peg_760)

11. Methionine oxidation 2 (spontaneous) (METOX2s)
   Hydrogen peroxide + L-Methionine → H2O + L-methionine-R-sulfoxide  (cytosol)
   Genes: none (spontaneous)

12. L-methionine-R-sulfoxide reductase (METSOXR2), EC 1.8.4.14
   L-methionine-R-sulfoxide + Reduced thioredoxin → H2O + L-Methionine + Oxidized thioredoxin  (cytosol)
   Genes: SEED_fig_6666666_289145_peg_2090 or SEED_fig_6666666_289145_peg_3093 or SEED_fig_6666666_289145_peg_629 or SEED_fig_6666666_289145_peg_631 or (SEED_fig_6666666_289145_peg_2090 and SEED_fig_6666666_289145_peg_629) or (SEED_fig_6666666_289145_peg_3174 and SEED_fig_6666666_289145_peg_629) or (SEED_fig_6666666_289145_peg_629 and SEED_fig_6666666_289145_peg_760)

13. METS (METS_1), EC 2.1.1.13
   5-Methyltetrahydrofolate + L-Homocysteine → L-Methionine + 5,6,7,8-Tetrahydrofolate  (cytosol)
   Genes: SEED_fig_6666666_289145_peg_3292

14. O-succinylhomoserine lyase (L-cysteine) (SHSL1), EC 2.5.1.48
   L-Cysteine + O-Succinyl-L-homoserine → L-Cystathionine + H+ + Succinate  (cytosol)
   Genes: SEED_fig_6666666_289145_peg_1936 or SEED_fig_6666666_289145_peg_2208 or (SEED_fig_6666666_289145_peg_1936 and SEED_fig_6666666_289145_peg_3290)

15. Homoserine O trans acetylase (HSERTA), EC 2.3.1.31
   Acetyl-CoA + L-Homoserine ⇌ CoA + O Acetyl L homoserine  (cytosol)
   Genes: SEED_fig_6666666_289145_peg_2206 or SEED_fig_6666666_289145_peg_2208

16. O acetylhomoserine  thiol  lyase (AHSERL2), EC 2.5.1.49
   Hydrogen sulfide + O Acetyl L homoserine → Acetate + H+ + L-Homocysteine  (cytosol)
   Genes: SEED_fig_6666666_289145_peg_1936 or SEED_fig_6666666_289145_peg_2208

17. Homoserine O-succinyltransferase (HSST), EC 2.3.1.46
   L-Homoserine + Succinyl-CoA → CoA + O-Succinyl-L-homoserine  (cytosol)

18. O-succinylhomoserine lyase (H2S) (SHSL2r), EC 2.5.1.48
   Hydrogen sulfide + O-Succinyl-L-homoserine → H+ + L-Homocysteine + Succinate  (cytosol)
   Genes: SEED_fig_6666666_289145_peg_1936 or SEED_fig_6666666_289145_peg_2208

19. O succinylhomoserine lyase  elimination   reversible (SHSL4r), EC 4.2.99.9
   H2O + O-Succinyl-L-homoserine → 2-Oxobutanoate + H+ + Ammonium + Succinate  (cytosol)
   Genes: SEED_fig_6666666_289145_peg_1936 or (SEED_fig_6666666_289145_peg_1936 and SEED_fig_6666666_289145_peg_3290)

Genes: SEED_fig_6666666_289145_peg_2033, SEED_fig_6666666_289145_peg_1936, SEED_fig_6666666_289145_peg_2208, SEED_fig_6666666_289145_peg_3038, SEED_fig_6666666_289145_peg_396, SEED_fig_6666666_289145_peg_2206, SEED_fig_6666666_289145_peg_81, SEED_fig_6666666_289145_peg_3290, SEED_fig_6666666_289145_peg_3292, SEED_fig_6666666_289145_peg_2090, SEED_fig_6666666_289145_peg_230, SEED_fig_6666666_289145_peg_631, SEED_fig_6666666_289145_peg_3174, SEED_fig_6666666_289145_peg_760, SEED_fig_6666666_289145_peg_3093, SEED_fig_6666666_289145_peg_629